One subsystem of Escherichia_coli_K12_SEED_model (yw595/SEED), a genome-scale metabolic model of Escherichia coli K-12: 10 reactions and 12 genes.
The model file names no subsystems; reactions are grouped by the subsystem or pathway that their identifiers have in BiGG, VMH, KEGG or MetaCyc, so a group may be only a fragment of its pathway.

1. Acetaldehyde:NAD+ oxidoreductase, EC 1.2.1.5
   H2O + NAD + Acetaldehyde -> NADH + Acetate + 2 H+  (cytosol)
   Genes: peg.1288

2. Acetate:CoA ligase (AMP-forming), EC 6.2.1.1
   ATP + CoA + Acetate + H+ -> PPi + AMP + Acetyl-CoA  (cytosol)
   Genes: peg.3979

3. alpha-D-Glucose 1-phosphate 1,6-phosphomutase, EC 5.4.2.5
   Glucose-1-phosphate <-> D-glucose-6-phosphate  (cytosol)
   Genes: peg.678orpeg.2649

4. ATP:oxaloacetate carboxy-lyase (transphosphorylating), EC 4.1.1.49
   ATP + Oxaloacetate + H+ -> ADP + CO2 + Phosphoenolpyruvate  (cytosol)
   Genes: peg.3338

5. 2-Phospho-D-glycerate hydro-lyase, EC 4.2.1.11
   2-Phospho-D-glycerate <-> H2O + Phosphoenolpyruvate  (cytosol)
   Genes: peg.2735

6. ATP:pyruvate O2-phosphotransferase, EC 2.7.1.40
   ADP + Phosphoenolpyruvate -> ATP + Pyruvate  (cytosol)
   Genes: peg.1838orpeg.1660

7. D-Glyceraldehyde-3-phosphate:NAD+ oxidoreductase(phosphorylating), EC 1.2.1.13
   NAD + Phosphate + Glyceraldehyde3-phosphate <-> NADH + 1,3-Bisphospho-D-glycerate  (cytosol)
   Genes: peg.1762or(peg.1403andpeg.1403)

8. ATP:3-phospho-D-glycerate 1-phosphotransferase, EC 2.7.2.3
   ATP + H+ + 3-Phosphoglycerate <-> ADP + 1,3-Bisphospho-D-glycerate  (cytosol)
   Genes: peg.2877

9. 2-Phospho-D-glycerate 2,3-phosphomutase, EC 5.4.2.4
   2-Phospho-D-glycerate <-> 3-Phosphoglycerate  (cytosol)
   Genes: (peg.4303orpeg.741)orpeg.3548

10. D-Glyceraldehyde-3-phosphate ketol-isomerase, EC 5.3.1.1
   Glyceraldehyde3-phosphate <-> Glycerone-phosphate  (cytosol)
   Genes: peg.3838

Genes: peg.1288, peg.678orpeg.2649, peg.3338, peg.2735, peg.1762or, peg.1403andpeg.1403, peg.4303orpeg.741, orpeg.3548, peg.2877, peg.1838orpeg.1660, peg.3838, peg.3979

Subsystem: Glycolysis / Gluconeogenesis